Pathway: Carbon metabolism - Sporosarcina ureae
KEGG pathway sure01200
Organism: Sporosarcina ureae (Prokaryotes > Bacteria > Bacilli > Sporosarcina)
Derived from the reference map by orthology, which does not show that the pathway is active here.
Only part of this genome's gene assignments is listed here.
Class: Pathway map

[Glycolysis, core module involving three-carbon compounds (module M00002, complete in this genome)]
1. Glycerone phosphate <=> D-Glyceraldehyde 3-phosphate. D-Glyceraldehyde 3-phosphate <=> Glycerone phosphate (R01015, EC 5.3.1.1). Catalysed by triosephosphate isomerase (TIM): tpiA (SporoP32a_05190).
2. D-Glyceraldehyde 3-phosphate <=> 3-Phospho-D-glyceroyl phosphate. D-Glyceraldehyde 3-phosphate + Orthophosphate + NAD+ <=> 3-Phospho-D-glyceroyl phosphate + NADH + H+ (R01061, EC 1.2.1.12, 1.2.1.59). Catalysed by glyceraldehyde 3-phosphate dehydrogenase (phosphorylating): SporoP32a_05200; glyceraldehyde-3-phosphate dehydrogenase (NAD(P)+) (phosphorylating): SporoP32a_02820. Alternatively: D-Glyceraldehyde 3-phosphate + Orthophosphate + NADP+ <=> 3-Phospho-D-glyceroyl phosphate + NADPH + H+ (R01063, EC 1.2.1.59). Catalysed by glyceraldehyde-3-phosphate dehydrogenase (NAD(P)+) (phosphorylating): SporoP32a_02820.
3. 3-Phospho-D-glyceroyl phosphate <=> 3-Phospho-D-glycerate. ATP + 3-Phospho-D-glycerate <=> ADP + 3-Phospho-D-glyceroyl phosphate (R01512, EC 2.7.2.3). Catalysed by phosphoglycerate kinase: pgk (SporoP32a_05195).
4. 3-Phospho-D-glycerate <=> 2-Phospho-D-glycerate. 2-Phospho-D-glycerate <=> 3-Phospho-D-glycerate (R01518, EC 5.4.2.11, 5.4.2.12). Catalysed by 2,3-bisphosphoglycerate-independent phosphoglycerate mutase: SporoP32a_05185; 2,3-bisphosphoglycerate-dependent phosphoglycerate mutase: SporoP32a_06665.
5. 2-Phospho-D-glycerate <=> Phosphoenolpyruvate. 2-Phospho-D-glycerate <=> Phosphoenolpyruvate + H2O (R00658, EC 4.2.1.11). Catalysed by enolase 1/2/3: eno (SporoP32a_05180).
6. Phosphoenolpyruvate => Pyruvate. ATP + Pyruvate <=> ADP + Phosphoenolpyruvate (R00200, EC 2.7.1.40). Catalysed by pyruvate kinase: SporoP32a_02890.

[Pentose phosphate pathway, non-oxidative phase, fructose-6P => ribose-5P (module M00007, complete in this genome)]
1. D-Fructose 6-phosphate + D-Glyceraldehyde 3-phosphate <=> D-Erythrose 4-phosphate + D-Xylulose 5-phosphate (R01067, EC 2.2.1.1). Catalysed by transketolase: SporoP32a_15325.
2. D-Erythrose 4-phosphate + D-Fructose 6-phosphate <=> Sedoheptulose 7-phosphate + D-Glyceraldehyde 3-phosphate. Reaction R08575.
3. Sedoheptulose 7-phosphate + D-Glyceraldehyde 3-phosphate <=> D-Ribose 5-phosphate + D-Xylulose 5-phosphate (R01641, EC 2.2.1.1). Catalysed by transketolase: SporoP32a_15325.
4. D-Xylulose 5-phosphate <=> D-Ribulose 5-phosphate. Reaction R01529.
5. D-Ribulose 5-phosphate <=> D-Ribose 5-phosphate. D-Ribose 5-phosphate <=> D-Ribulose 5-phosphate (R01056, EC 5.3.1.6). Catalysed by ribose 5-phosphate isomerase A: SporoP32a_11155; ribose 5-phosphate isomerase B: SporoP32a_12145.

[Reductive pentose phosphate cycle (Calvin cycle) (module M00165, partly present)]
1. CO2 + D-Ribulose 1,5-bisphosphate => 3-Phospho-D-glycerate. Reaction R00024.
2. 3-Phospho-D-glycerate <=> 3-Phospho-D-glyceroyl phosphate. Reaction R01512 (pgk), as in step 3 of module M00002.
3. 3-Phospho-D-glyceroyl phosphate <=> D-Glyceraldehyde 3-phosphate. Reaction R01061 (SporoP32a_05200, SporoP32a_02820), as in step 2 of module M00002. Alternatively: Reaction R01063 (SporoP32a_02820), as in step 2 of module M00002.
4. D-Glyceraldehyde 3-phosphate <=> Glycerone phosphate. Reaction R01015 (tpiA), as in step 1 of module M00002.
5. D-Glyceraldehyde 3-phosphate + Glycerone phosphate <=> D-Fructose 1,6-bisphosphate. D-Fructose 1,6-bisphosphate <=> Glycerone phosphate + D-Glyceraldehyde 3-phosphate (R01068, EC 4.1.2.13). Catalysed by fructose-bisphosphate aldolase, class II: SporoP32a_12070.
6. D-Fructose 1,6-bisphosphate => D-Fructose 6-phosphate. D-Fructose 1,6-bisphosphate + H2O <=> D-Fructose 6-phosphate + Orthophosphate (R00762, EC 3.1.3.11). Catalysed by fructose-1,6-bisphosphatase II: glpX (SporoP32a_12085).
7. D-Fructose 6-phosphate + D-Glyceraldehyde 3-phosphate <=> D-Erythrose 4-phosphate + D-Xylulose 5-phosphate. Reaction R01067 (SporoP32a_15325), as in step 1 of module M00007.
8. D-Erythrose 4-phosphate + Glycerone phosphate => Sedoheptulose 1,7-bisphosphate. Sedoheptulose 1,7-bisphosphate <=> Glycerone phosphate + D-Erythrose 4-phosphate (R01829, EC 4.1.2.13). Catalysed by fructose-bisphosphate aldolase, class II: SporoP32a_12070.
9. From the product of step 7: D-Erythrose 4-phosphate + D-Fructose 6-phosphate <=> Sedoheptulose 7-phosphate + D-Glyceraldehyde 3-phosphate. Reaction R08575.
10. From the product of step 8: Sedoheptulose 1,7-bisphosphate => Sedoheptulose 7-phosphate. Reaction R01845.
11. Sedoheptulose 7-phosphate + D-Glyceraldehyde 3-phosphate <=> D-Ribose 5-phosphate + D-Xylulose 5-phosphate. Reaction R01641 (SporoP32a_15325), as in step 3 of module M00007.
12. D-Ribose 5-phosphate <=> D-Ribulose 5-phosphate. Reaction R01056 (SporoP32a_11155, SporoP32a_12145), as in step 5 of module M00007.
13. From the product of step 11: D-Xylulose 5-phosphate <=> D-Ribulose 5-phosphate. Reaction R01529.
14. D-Ribulose 5-phosphate => D-Ribulose 1,5-bisphosphate. Reaction R01523.

[Pentose phosphate pathway (Pentose phosphate cycle) (module M00004, partly present)]
1. beta-D-Glucose 6-phosphate => D-Glucono-1,5-lactone 6-phosphate. Reaction R02736 or R10907.
2. D-Glucono-1,5-lactone 6-phosphate => 6-Phospho-D-gluconate. Reaction R02035.
3. 6-Phospho-D-gluconate => D-Ribulose 5-phosphate. 6-Phospho-D-gluconate + NADP+ <=> D-Ribulose 5-phosphate + CO2 + NADPH + H+ (R01528, EC 1.1.1.44). Catalysed by 6-phosphogluconate dehydrogenase: SporoP32a_11135. Alternatively: 6-Phospho-D-gluconate + NAD+ <=> D-Ribulose 5-phosphate + CO2 + NADH + H+ (R10221, EC 1.1.1.343). Catalysed by 6-phosphogluconate dehydrogenase: SporoP32a_11135.
4. D-Ribulose 5-phosphate <=> D-Xylulose 5-phosphate. Reaction R01529.
5. From the product of step 3: D-Ribulose 5-phosphate <=> D-Ribose 5-phosphate. Reaction R01056 (SporoP32a_11155, SporoP32a_12145), as in step 5 of module M00007.
6. D-Ribose 5-phosphate + D-Xylulose 5-phosphate <=> Sedoheptulose 7-phosphate + D-Glyceraldehyde 3-phosphate. Reaction R01641 (SporoP32a_15325), as in step 3 of module M00007.
7. Sedoheptulose 7-phosphate + D-Glyceraldehyde 3-phosphate <=> D-Erythrose 4-phosphate + D-Fructose 6-phosphate. Reaction R08575.
8. D-Erythrose 4-phosphate + D-Xylulose 5-phosphate <=> D-Fructose 6-phosphate + D-Glyceraldehyde 3-phosphate. Reaction R01067 (SporoP32a_15325), as in step 1 of module M00007.
9. D-Fructose 6-phosphate <=> alpha-D-Glucose 6-phosphate. Reaction R13199.
10. alpha-D-Glucose 6-phosphate => beta-D-Glucose 6-phosphate. Reaction R02739.

[Serine biosynthesis, glycerate-3P => serine (module M00020, partly present)]
1. 3-Phospho-D-glycerate => 3-Phosphonooxypyruvate. 3-Phospho-D-glycerate + NAD+ <=> 3-Phosphonooxypyruvate + NADH + H+ (R01513, EC 1.1.1.95). Catalysed by D-3-phosphoglycerate dehydrogenase / 2-oxoglutarate reductase: SporoP32a_11195.
2. 3-Phosphonooxypyruvate => O-Phospho-L-serine. O-Phospho-L-serine + 2-Oxoglutarate <=> 3-Phosphonooxypyruvate + L-Glutamate (R04173, EC 2.6.1.52). Catalysed by phosphoserine aminotransferase: SporoP32a_15370.
3. O-Phospho-L-serine => L-Serine. Reaction R00582.

[Further reactions]
Acetyl-CoA => Malonyl-CoA. ATP + Acetyl-CoA + HCO3- <=> ADP + Orthophosphate + Malonyl-CoA (R00742, EC 6.4.1.2). Catalysed by acetyl-CoA carboxylase biotin carboxyl carrier protein: SporoP32a_02430.
Propanoyl-CoA => (S)-Methylmalonyl-CoA. ATP + Propanoyl-CoA + HCO3- <=> ADP + Orthophosphate + (S)-Methylmalonyl-CoA (R01859, EC 6.4.1.3). Catalysed by propionyl-CoA carboxylase beta subunit: SporoP32a_00545.
(R)-Methylmalonyl-CoA <=> Succinyl-CoA (R00833, EC 5.4.99.2). Catalysed by methylmalonyl-CoA mutase: SporoP32a_00520, SporoP32a_00525.
Succinate <=> Fumarate. Quinone + Succinate <=> Hydroquinone + Fumarate (R02164, EC 1.3.5.1). Catalysed by succinate dehydrogenase flavoprotein subunit: sdhA (SporoP32a_02500); succinate dehydrogenase iron-sulfur subunit: sdhB (SporoP32a_02495); succinate dehydrogenase cytochrome b subunit: SporoP32a_02505.
Crotonoyl-CoA <=> (S)-3-Hydroxybutanoyl-CoA. (S)-3-Hydroxybutanoyl-CoA <=> Crotonoyl-CoA + H2O (R03026, EC 4.2.1.150). Catalysed by short-chain-enoyl-CoA hydratase: SporoP32a_02420.
Acetoacetyl-CoA <=> Acetyl-CoA. 2 Acetyl-CoA <=> CoA + Acetoacetyl-CoA (R00238, EC 2.3.1.9). Catalysed by acetyl-CoA C-acetyltransferase: SporoP32a_08810.
Succinate <=> Succinyl-CoA. ATP + Succinate + CoA <=> ADP + Orthophosphate + Succinyl-CoA (R00405, EC 6.2.1.5). Catalysed by succinyl-CoA synthetase alpha subunit: SporoP32a_14820; succinyl-CoA synthetase beta subunit: sucC (SporoP32a_14815).
Pyruvate => Oxaloacetate. ATP + Pyruvate + HCO3- <=> ADP + Orthophosphate + Oxaloacetate (R00344, EC 6.4.1.1). Catalysed by pyruvate carboxylase: SporoP32a_14275.
D-Fructose 6-phosphate => D-Fructose 1,6-bisphosphate. ATP + D-Fructose 6-phosphate <=> ADP + D-Fructose 1,6-bisphosphate (R00756, EC 2.7.1.11). Catalysed by 6-phosphofructokinase 1: SporoP32a_02895.
Hydrogen peroxide => Oxygen. 2 Hydrogen peroxide <=> Oxygen + 2 H2O (R00009, EC 1.11.1.6). Catalysed by catalase: SporoP32a_02680, SporoP32a_06735.
Glycine => Ammonia. Glycine + Tetrahydrofolate + NAD+ <=> 5,10-Methylenetetrahydrofolate + Ammonia + CO2 + NADH + H+ (R01221, EC 1.4.1.27). Catalysed by dihydrolipoyl dehydrogenase: SporoP32a_00500, SporoP32a_14210; glycine cleavage system H protein: SporoP32a_04505.
Acetyl phosphate <=> Acetyl-CoA. Acetyl-CoA + Orthophosphate <=> CoA + Acetyl phosphate (R00230, EC 2.3.1.8). Catalysed by phosphate acetyltransferase: eutD (SporoP32a_11910); putative phosphotransacetylase: SporoP32a_08880.
Acetate => Acetyl-CoA. ATP + Acetate + CoA <=> AMP + Diphosphate + Acetyl-CoA (R00235, EC 6.2.1.1). Catalysed by acetyl-CoA synthetase: SporoP32a_02440, SporoP32a_02985.
Propanoyl-CoA => Propenoyl-CoA. Electron-transferring flavoprotein + Propanoyl-CoA <=> Reduced electron-transferring flavoprotein + Propenoyl-CoA (R04432, EC 1.3.8.1). Catalysed by butyryl-CoA dehydrogenase: SporoP32a_12035.
Oxaloacetate => Phosphoenolpyruvate. ATP + Oxaloacetate <=> ADP + Phosphoenolpyruvate + CO2 (R00341, EC 4.1.1.49). Catalysed by phosphoenolpyruvate carboxykinase (ATP): SporoP32a_03995.
Dihydrolipoylprotein => Lipoylprotein. Dihydrolipoylprotein + NAD+ <=> Lipoylprotein + NADH + H+ (R03815, EC 1.8.1.4). Catalysed by dihydrolipoyl dehydrogenase: SporoP32a_00500, SporoP32a_14210.
Oxaloacetate + Acetyl-CoA <=> Citrate. Citrate + CoA <=> Acetyl-CoA + H2O + Oxaloacetate (R00351, EC 2.3.3.5). Catalysed by 2-methylcitrate synthase: SporoP32a_02875.
L-Serine => O-Acetyl-L-serine. L-Serine + Acetyl-CoA <=> O-Acetyl-L-serine + CoA (R00586, EC 2.3.1.30). Catalysed by serine O-acetyltransferase: SporoP32a_08340.
Isocitrate => Glyoxylate. Isocitrate <=> Succinate + Glyoxylate (R00479, EC 4.1.3.1). Catalysed by isocitrate/methylisocitrate lyase: SporoP32a_13215.
Pyruvate => Acetyl-CoA. Pyruvate + CoA + NAD+ <=> Acetyl-CoA + CO2 + NADH + H+ (R00209, EC 1.2.1.104). Catalysed by pyruvate dehydrogenase E1 component subunit alpha: SporoP32a_14195; pyruvate dehydrogenase E1 component subunit beta: SporoP32a_14200; dihydrolipoyl dehydrogenase: SporoP32a_00500, SporoP32a_14210; pyruvate dehydrogenase E2 component (dihydrolipoyllysine-residue acetyltransferase): SporoP32a_04900, SporoP32a_14205.
Butanoyl-CoA => Crotonoyl-CoA. Butanoyl-CoA + FAD <=> FADH2 + Crotonoyl-CoA (R01175, EC 1.3.8.1). Catalysed by butyryl-CoA dehydrogenase: SporoP32a_12035.
(S)-3-Hydroxybutanoyl-CoA <=> Acetoacetyl-CoA. (S)-3-Hydroxybutanoyl-CoA + NADP+ <=> Acetoacetyl-CoA + NADPH + H+ (R01976, EC 1.1.1.157). Catalysed by 3-hydroxybutyryl-CoA dehydrogenase: SporoP32a_12025.
2-Oxoglutarate => Succinyl-CoA. 2-Oxoglutarate + CoA + NAD+ <=> Succinyl-CoA + CO2 + NADH + H+ (R08549, EC 1.2.1.105). Catalysed by 2-oxoglutarate dehydrogenase E1 component: SporoP32a_01080; dihydrolipoyl dehydrogenase: SporoP32a_00500, SporoP32a_14210.
Formate => CO2. Formate + NAD+ <=> H+ + CO2 + NADH (R00519, EC 1.17.1.9). Catalysed by formate dehydrogenase major subunit: SporoP32a_15395.
Formaldehyde => Formate. S-(Hydroxymethyl)glutathione + NAD+ <=> S-Formylglutathione + NADH + H+ (R06983, EC 1.1.1.284). Catalysed by S-(hydroxymethyl)glutathione dehydrogenase / alcohol dehydrogenase: SporoP32a_04725, SporoP32a_09365.

[Modules complete in this genome]
Cysteine biosynthesis, serine => cysteine (M00021)
Citrate cycle, first carbon oxidation, oxaloacetate => 2-oxoglutarate (M00010)
Citrate cycle, second carbon oxidation, 2-oxoglutarate => oxaloacetate (M00011)
Glyoxylate cycle (M00012)
Glycolysis, core module involving three-carbon compounds (M00002)
Pentose phosphate pathway, non-oxidative phase, fructose-6P => ribose-5P (M00007)
Phosphate acetyltransferase-acetate kinase pathway, acetyl-CoA => acetate (M00579)
Pyruvate oxidation, pyruvate => acetyl-CoA (M00307)
